One subsystem of Path2Models BMID000000142156, a genome-scale metabolic model of Salmonella paratyphi B (strain ATCC BAA-1250 / SPB7): 9 reactions and 17 genes.
The model assigns no subsystems; reactions are grouped by the KEGG pathway of their KEGG reaction, so a group may be only a fragment of its pathway. Arrows are two-way because the pipeline did not curate directions.

1. ATP:D-glucose 6-phosphotransferase, EC 2.7.1.1, 2.7.1.2
   H(+) + beta-D-glucose 6-phosphate(2-) + ADP <=> ATP + D-glucopyranose  (intracellular)
   Genes: SPAB_00557
   KEGG R00299

2. dTDP-6-deoxy-L-talose:NADP+ 4-oxidoreductase, EC 1.1.1.133, 1.1.1.134
   H(+) + dTDP-4-dehydro-6-deoxy-L-mannose(2-) + NADPH <=> NADP(+) + dTDP-6-deoxy-beta-L-mannose  (intracellular)
   Genes: SPAB_00934 or MetaCyc_GH9O_932_MONOMER
   KEGG R02776, R02777

3. dTDP-4-dehydro-6-deoxy-D-glucose 3,5-epimerase, EC 5.1.3.13
   dTDP-4-dehydro-6-deoxy-L-mannose(2-) <=> dTDP-4-dehydro-6-deoxy-alpha-D-glucose  (intracellular)
   Genes: SPAB_00936 or MetaCyc_GH9O_934_MONOMER
   KEGG R06514

4. dTDPglucose 4,6-hydro-lyase, EC 4.2.1.46
   H2O + dTDP-4-dehydro-6-deoxy-alpha-D-glucose <=> dTDP-alpha-D-glucose  (intracellular)
   Genes: SPAB_00933 or SPAB_04867 or MetaCyc_GH9O_931_MONOMER or MetaCyc_GH9O_4857_MONOMER
   KEGG R06513

5. dTTP:alpha-D-glucose-1-phosphate thymidylyltransferase, EC 2.7.7.24, 2.7.7.33
   H(+) + diphosphate(3-) + dTDP-alpha-D-glucose <=> H(+) + dTTP(3-) + alpha-D-glucose 1-phosphate(2-)  (intracellular)
   Genes: SPAB_00935 or SPAB_04868 or MetaCyc_GH9O_4858_MONOMER
   KEGG R02328

6. alpha-D-Glucose 1-phosphate 1,6-phosphomutase, EC 5.4.2.2, 5.4.2.5
   beta-D-glucose 6-phosphate(2-) <=> alpha-D-glucose 1-phosphate(2-)  (intracellular)
   Genes: SPAB_02840
   KEGG R08639

7. myo-Inositol:NAD+ 2-oxidoreductase, EC 1.1.1.18
   H(+) + NADH(2-) + 2,4,6/3,5-pentahydroxycyclohexanone <=> myo-inositol + NAD(+)  (intracellular)
   Genes: SPAB_05572 or SPAB_05582
   KEGG R01183

8. 1D-myo-Inositol 3-phosphate phosphohydrolase, EC 3.1.3.25
   H2O + 1D-myo-inositol 3-phosphate(2-) <=> myo-inositol + phosphate  (intracellular)
   Genes: SPAB_00386 or MetaCyc_GH9O_383_MONOMER
   KEGG R01187

9. 1D-myo-inositol-3-phosphate lyase (isomerizing), EC 5.5.1.4
   beta-D-glucose 6-phosphate(2-) <=> 1D-myo-inositol 3-phosphate(2-)  (intracellular)
   KEGG R07324

Subsystem: Streptomycin biosynthesis